Cardiolipin Biosynthesis CL(18:0/18:1(9Z)/20:5(5Z,8Z,11Z,14Z,17Z)/16:1(9Z)) (SMP0212588)

Organism: Homo sapiens
Category: Metabolite Pathway / Metabolic

Summary:
Cardiolipin (CL) is an important component of the inner mitochondrial membrane where it constitutes about 20% of the total lipid composition. It is essential for the optimal function of numerous enzymes that are involved in mitochondrial energy metabolism (Wikipedia). Cardiolipin biosynthesis occurs mainly in the mitochondria, but there also exists an alternative synthesis route for CDP-diacylglycerol that takes place in the endoplasmic reticulum. This second route may supplement this pathway. All membrane-localized enzymes are coloured dark green in the image. First, dihydroxyacetone phosphate (or glycerone phosphate) from glycolysis is used by the cytosolic enzyme glycerol-3-phosphate dehydrogenase [NAD(+)] to synthesize sn-glycerol 3-phosphate. Second, the mitochondrial outer membrane enzyme glycerol-3-phosphate acyltransferase esterifies an acyl-group to the sn-1 position of sn-glycerol 3-phosphate to form 1-acyl-sn-glycerol 3-phosphate (lysophosphatidic acid or LPA). Third, the enzyme 1-acyl-sn-glycerol-3-phosphate acyltransferase converts LPA into phosphatidic acid (PA or 1,2-diacyl-sn-glycerol 3-phosphate) by esterifying an acyl-group to the sn-2 position of the glycerol backbone. PA is then transferred to the inner mitochondrial membrane to continue cardiolipin synthesis. Fourth, magnesium-dependent phosphatidate cytidylyltransferase catalyzes the conversion of PA into CDP-diacylglycerol. Fifth, CDP-diacylglycerol--glycerol-3-phosphate 3-phosphatidyltransferase synthesizes phosphatidylglycerophosphate (PGP). Sixth, phosphatidylglycerophosphatase and protein-tyrosine phosphatase dephosphorylates PGP to form phosphatidylglycerol (PG). Last, cardiolipin synthase catalyzes the synthesis of cardiolipin by transferring a phosphatidyl group from a second CDP-diacylglycerol to PG. It requires a divalent metal cation cofactor.

Proteins:
Glycerol-3-phosphate dehydrogenase [NAD(+)], cytoplasmic (GPD1, P21695); 1-Acyl-sn-glycerol-3-phosphate acyltransferase epsilon (AGPAT5, Q9NUQ2); Phosphatidate cytidylyltransferase 2 (CDS2, O95674); CDP-diacylglycerol--glycerol-3-phosphate 3-phosphatidyltransferase, mitochondrial (PGS1, Q32NB8); Phosphatidylglycerophosphatase and protein-tyrosine phosphatase 1 (PTPMT1, Q8WUK0); Cardiolipin synthase (CRLS1, Q9UJA2); Glycerol-3-phosphate acyltransferase

Genes in the diagram:
GPAM

Metabolites:
CDP-DG(18:0/18:1(9Z)); Coenzyme A; Cytidine monophosphate; Cytidine triphosphate; Dihydroxyacetone phosphate; Glycerol 3-phosphate; Heptadecanoyl-CoA; Hydrogen Ion; LysoPA(18:0/0:0); NAD; NADH; Oleoyl-CoA; PA(18:0/18:1(9Z)); PG(16:0/16:0); PGP(18:0/18:1(9Z)); Phosphate; Pyrophosphate; Water

Reactions among these elements:
1. Dihydroxyacetone phosphate + NADH => Glycerol 3-phosphate + NAD; enzyme: Glycerol-3-phosphate dehydrogenase [NAD(+)], cytoplasmic (GPD1)
2. LysoPA(18:0/0:0) + Oleoyl-CoA => PA(18:0/18:1(9Z)) + Coenzyme A; enzyme: 1-Acyl-sn-glycerol-3-phosphate acyltransferase epsilon (AGPAT5)
3. Cytidine triphosphate + PA(18:0/18:1(9Z)) => Pyrophosphate + CDP-DG(18:0/18:1(9Z)); enzyme: Phosphatidate cytidylyltransferase 2 (CDS2)
4. CDP-DG(18:0/18:1(9Z)) + Glycerol 3-phosphate => PGP(18:0/18:1(9Z)) + Cytidine monophosphate; enzyme: CDP-diacylglycerol--glycerol-3-phosphate 3-phosphatidyltransferase, mitochondrial (PGS1)

References:
PMID 16678169, PMID 21173190, PMID 22409430, PMID 18238778, PMID 16460752, PMID 24549054, PMID 7772607, PMID 14702039, PMID 17974005